AGORA2 Campylobacter jejuni subsp jejuni 260 94: Methionine and cysteine metabolism
Organism: Campylobacter jejuni subsp jejuni 260 94
20 reactions and 18 genes.

- 5 Methyltetrahydropteroyltri L glutamate + S-Adenosyl-L-homocysteine + H+ <-> S-Adenosyl-L-methionine + Tetrahydropteroyltri L glutamate in the cytosol. Methyltransferase (EC 2.1.1.-), encoded by CJJ26094_RS07510. MetaNetX MNXR29256.
- 3 S-Adenosyl-L-methionine <-> 3 5-Methylthioadenosine + 4 H+ + Nicotianamine in the cytosol. S-adenosyl-L-methionine:S-adenosyl-L-methionine 3-amino-3-carboxypropyltransferase, encoded by CJJ26094_RS01865 or WP_032603799.1.
- L-cystathionine + H2O -> L-homocysteine + Ammonium + Pyruvate in the cytosol. cystathionine b-lyase (EC 4.4.1.8), encoded by WP_002855396.1 or CJJ26094_RS01880. MetaNetX MNXR93712.
- O-Acetyl-L-homoserine + Reduced thioredoxin + thiosulfate(2-) <-> Acetate + H+ + L-homocysteine + Sulfite + Oxidized thioredoxin in the cytosol. O-Acetyl-L-homoserine acetate-lyase (EC 2.5.1.49), encoded by CJJ26094_RS00250. MetaNetX MNXR93985.
- O-Acetyl-L-serine + Reduced thioredoxin + thiosulfate(2-) <-> Acetate + L-cysteine + H+ + Sulfite + Oxidized thioredoxin in the cytosol. cysteine synthase (Thiosulfate) (EC 2.5.1.47), encoded by WP_032603799.1 or CJJ26094_RS01865. MetaNetX MNXR82091.
- L-cysteine + H2O -> Hydrogen sulfide + Ammonium + Pyruvate in the cytosol. Cysteine Desulfhydrase (EC 4.4.1.1), encoded by WP_002855396.1 or CJJ26094_RS01880. MetaNetX MNXR82085.
- O-Acetyl-L-homoserine + Hydrogen sulfide -> Acetate + H+ + L-homocysteine in the cytosol. O-acetylhomoserine (thiol)-lyase (EC 2.5.1.49), encoded by CJJ26094_RS00250. MetaNetX MNXR30666.
- 5 Methyltetrahydropteroyltri L glutamate + L-homocysteine -> L-methionine + Tetrahydropteroyltri L glutamate in the cytosol. 5 methyltetrahydropteroyltriglutamate homocysteine S methyltransferase (EC 2.1.1.14), encoded by CJJ26094_RS07510. MetaNetX MNXR7613.
- ATP + H2O + L-methionine -> S-Adenosyl-L-methionine + phosphate + Diphosphate in the cytosol. Methionine Adenosyltransferase (EC 2.5.1.6), encoded by CJJ26094_RS07010. Rhea 21083; KEGG R00177; MetaNetX MNXR101407.
- L-Methionine Sulfoxide + Reduced thioredoxin <-> H2O + L-methionine + Oxidized thioredoxin in the cytosol. L-methionine-S-oxide reductase, reversible (EC 1.8.4.13, 1.8.4.14), encoded by CJJ26094_RS03620. MetaNetX MNXR83306.
- O-Acetyl-L-serine + Hydrogen sulfide -> Acetate + L-cysteine + H+ in the cytosol. cysteine synthase (EC 2.5.1.47), encoded by WP_032603799.1 or CJJ26094_RS01865. MetaNetX MNXR30965.
- Hydrogen sulfide + O-Succinyl-L-homoserine -> H+ + L-homocysteine + Succinate in the cytosol. O-succinylhomoserine lyase (H2S), irreversible (EC 4.2.99.9), encoded by CJJ26094_RS00250. MetaNetX MNXR32404.
- 3-mercaptopyruvate + Sulfite -> Pyruvate + thiosulfate(2-) in the cytosol. 3-Mercaptopyruvate:Cyanide Sulfurtransferase (EC 2.8.1.2), encoded by WP_004298036.1 or CJJ26094_RS01020. Rhea 21743; KEGG R03105.
- L-homoserine + Succinyl-CoA -> CoA + O-Succinyl-L-homoserine in the cytosol. homoserine O-succinyltransferase (EC 2.3.1.46), encoded by CJJ26094_RS00245 or WP_002783526.1. MetaNetX MNXR3051.
- 3-Mercaptolactate + NAD+ <-> H+ + 3-mercaptopyruvate + NADH in the cytosol. 3-Mercaptolactate:NAD+ Oxidoreductase (EC 1.1.1.27), encoded by WP_002853523.1 or CJJ26094_RS07340. MetaNetX MNXR69411.
- hydrogen cyanide + 3-mercaptopyruvate -> H+ + Pyruvate + thiocyanate in the cytosol. 3-Mercaptopyruvate Sulfurtransferase (EC 2.8.1.2), encoded by CJJ26094_RS01020 or WP_004298036.1. KEGG R03106; MetaNetX MNXR101422.
- S-Ribosyl-L-homocysteine -> 4,5-dihydroxy-2,3-pentanedione + L-homocysteine in the cytosol. S-ribosylhomocysteine cleavage enzyme (EC 4.4.1.21), encoded by CJJ26094_RS07495. MetaNetX MNXR4623.
- Acetyl-CoA + L-serine -> O-Acetyl-L-serine + CoA in the cytosol. Serine acetyltransferase (EC 2.3.1.30), encoded by CJJ26094_RS01195. MetaNetX MNXR4808.
- 2 Ferrocytochrome C + 2 H+ + sulfate -> 2 Ferricytochrome c + H2O + Sulfite in the cytosol. Sulfate reductase (EC 1.8.2.1), encoded by WP_002854210.1. MetaNetX MNXR69925.
- L-serine -> Ammonium + Pyruvate in the cytosol. L-Serine Ammonia-Lyase Ec:4.3.1.17, encoded by CJJ26094_RS00715 and CJJ26094_RS00715. MetaNetX MNXR84190.